Vitamin B12 metabolism in Clostridium sp HGF2
Subsystem of AGORA2 Clostridium sp HGF2, a genome-scale metabolic model of Clostridium sp HGF2, version 2.01. It holds 11 reactions and 2 genes.

1. Cobinamide adenyltransferase (CBIAT), EC 2.5.1.17
   ATP + Cobinamide + H+ <-> Adenosyl cobinamide + triphosphate(5-)  (cytosol)
   Genes: HMPREF9406_RS16595

2. Adenosyl cobinamide kinase (ADOCBIK), EC 2.7.1.156
   Adenosyl cobinamide + ATP -> Adenosyl cobinamide phosphate + ADP + H+  (cytosol)

3. Adenosyl cobinamide phosphate guanyltransferase (ACBIPGT), EC 2.7.1.156
   Adenosyl cobinamide phosphate + GTP + H+ -> Adenosine-GDP-cobinamide + Diphosphate  (cytosol)

4. Adenosylcobalamin 5-phosphate synthase (ADOCBLS), EC 3.1.3.73
   Adenosine-GDP-cobinamide + N1-(alpha-D-ribosyl)-5,6-dimethylbenzimidazole -> Adenosylcobalamin + GMP + H+  (cytosol)

5. Oxygen Independent coproporphyrinogen-III oxidase (CPPPGO2), EC 1.3.99.22
   2 S-Adenosyl-L-methionine + Coproporphyrinogen III -> 2 CO2 + 2 5-Deoxyadenosine + 2 L-methionine + Protoporphyrinogen IX  (cytosol)

6. cob(I)yrinic acid a,c-diamide adenosyltransferase (CYRDAAT), EC 2.5.1.17
   ATP + Cob(I)yrinate a,c diamide + H+ -> Adenosyl cobyrinate diamide + triphosphate(5-)  (cytosol)
   Genes: HMPREF9406_RS16595

7. alpha-ribazole 5-phosphate phosphatase (RZ5PP), EC 3.1.3.-
   N1-(5-Phospho-alpha-D-ribosyl)-5,6-dimethylbenzimidazole + H2O -> phosphate + N1-(alpha-D-ribosyl)-5,6-dimethylbenzimidazole  (cytosol)

8. S adenosyl L methionine uroporphyrinogen III C methyltransferase (UPP3MT3)
   S-Adenosyl-L-methionine + Uroporphyrinogen III <-> S-Adenosyl-L-homocysteine + H+ + Precorrin 1  (cytosol)
   Genes: HMPREF9406_RS18525

9. S adenosyl L methionine precorrin 1 C methyltransferase (P1CM)
   S-Adenosyl-L-methionine + Precorrin 1 <-> S-Adenosyl-L-homocysteine + dihydrosirohydrochlorin  (cytosol)
   Genes: HMPREF9406_RS18525

10. sirohydrochlorin dehydrogenase (NAD) (SHCHD2), EC 1.3.1.76, 2.1.1.107
   dihydrosirohydrochlorin + NAD+ -> H+ + NADH + sirohydrochlorin  (cytosol)

11. sirohydrochlorin ferrochelatase (SHCHF), EC 2.1.1.107, 1.3.1.76, 4.99.1.4
   Fe2+ + sirohydrochlorin -> 3 H+ + Siroheme  (cytosol)